Pentose phosphate pathway in Helicobacter pylori CPY1124
Subsystem of AGORA2 Helicobacter pylori CPY1124, a genome-scale metabolic model of Helicobacter pylori CPY1124, version 2.01. It holds 20 reactions and 17 genes.
Reactions are grouped by the subsystem they have in other AGORA2 strains.

- D-Arabinose <=> D-ribulose in the cytoplasm. arabinose isomerase (EC 5.3.1.3), no gene assigned.
- ATP + D-ribulose <=> ADP + H+ + D-ribulose 5-phosphate(2-) in the cytoplasm. D-ribulokinase (reversible) (EC 2.7.1.16, 2.7.1.47), encoded by WP_000733649.1 or AYS42_RS01530.
- D-ribulose 5-phosphate(2-) <=> D-xylulose 5-phosphate(2-) in the cytoplasm. Ribulose 5-Phosphate 3-Epimerase (EC 5.1.3.1), encoded by WP_000861456.1 or AYS42_RS07550.
- H+ + Thiamine diphosphate + D-xylulose 5-phosphate(2-) <=> alpha,beta-Dihydroxyethyl-ThDP + Glyceraldehyde 3-phosphate in the cytoplasm. D-xylulose-5-phosphate:thiamin diphosphate glycolaldehydetransferase, encoded by WP_001867625.1.
- Glyceraldehyde 3-phosphate + Sedoheptulose 7-phosphate <=> D-Erythrose 4-phosphate + D-Fructose 6-phosphate in the cytoplasm. Transaldolase (EC 2.2.1.2), encoded by 992013.3.1554_41.peg.
- Sedoheptulose 1,7-bisphosphate <=> Dihydroxyacetone phosphate + D-Erythrose 4-phosphate in the cytoplasm. Sedoheptulose 1,7-bisphosphate D-glyceraldehyde-3-phosphate-lyase (EC 4.1.2.13), encoded by AYS42_RS01855.
- D-Erythrose 4-phosphate + D-xylulose 5-phosphate(2-) <=> D-Fructose 6-phosphate + Glyceraldehyde 3-phosphate in the cytoplasm. Transketolase (EC 2.2.1.1), encoded by 992013.3.1148_42.peg.
- alpha-D-Ribose 5-phosphate + D-xylulose 5-phosphate(2-) <=> Glyceraldehyde 3-phosphate + Sedoheptulose 7-phosphate in the cytoplasm. Transketolase (EC 2.2.1.1), encoded by 992013.3.1148_42.peg.
- alpha-D-Ribose 5-phosphate <=> D-ribulose 5-phosphate(2-) in the cytoplasm. Ribose-5-Phosphate Isomerase (EC 5.3.1.6), encoded by 992013.3.702_40.peg.
- beta-D-glucose 6-phosphate + NADP+ <=> 6-phospho-D-glucono-1,5-lactone + H+ + NADPH in the cytoplasm. beta-D-Glucose-6-phosphateNADP+ 1-oxoreductase (EC 1.1.1.49), encoded by 992013.3.528_46.peg.
- D-Glucose 6-phosphate + NADP+ <=> 6-phospho-D-glucono-1,5-lactone + H+ + NADPH in the cytoplasm. Glucose 6-Phosphate Dehydrogenase (EC 1.1.1.363, 1.1.1.49), encoded by 992013.3.528_46.peg.
- 6-phospho-D-glucono-1,5-lactone + H2O => 6-Phospho-D-gluconate + H+ in the cytoplasm. 6-Phosphogluconolactonase (EC 3.1.1.31), encoded by 992013.3.527_31.peg.
- 6-Phospho-D-gluconate => 2-Dehydro-3-deoxy-D-gluconate 6-phosphate + H2O in the cytoplasm. 6-phosphogluconate dehydratase (EC 4.2.1.12), encoded by 992013.3.529_2.peg.
- 2-Dehydro-3-deoxy-D-gluconate 6-phosphate => Glyceraldehyde 3-phosphate + Pyruvate in the cytoplasm. 2-dehydro-3-deoxy-phosphogluconate aldolase (EC 4.1.2.14), no gene assigned.
- D-glucose [periplasm] + H2O [periplasm] + Ubiquinone-8 [cytoplasm] => D-gluconate [periplasm] + H+ [periplasm] + Ubiquinol-8 [cytoplasm]. Glucose dehydrogenase (ubiquinone-8 as acceptor), periplasmatic, no gene assigned.
- ATP + D-gluconate => 6-Phospho-D-gluconate + ADP + H+ in the cytoplasm. gluconokinase (EC 2.7.1.12), no gene assigned.
- Sedoheptulose + ATP <=> Sedoheptulose 1-phosphate + ADP + H+ in the cytoplasm. ATP:Sedoheptulose 1-Phosphotransferase (EC 2.7.1.3), encoded by WP_000015909.1.
- alpha-D-Ribose 1-phosphate <=> alpha-D-Ribose 5-phosphate in the cytoplasm. Phosphopentomutase (EC 5.4.2.-, 5.4.2.2, 5.4.2.7), encoded by AYS42_RS06615 or WP_001172216.1.
- ATP + alpha-D-Ribose 5-phosphate <=> AMP + H+ + 5-Phospho-alpha-D-ribose 1-diphosphate in the cytoplasm. Phosphoribosylpyrophosphate Synthetase (EC 2.7.6.1), encoded by AYS42_RS04150 or WP_001867498.1.
- 2-Deoxy-D-ribose 1-phosphate <=> 2-deoxy-D-ribose 5-phosphate(2-) in the cytoplasm. 2-Deoxy-D-Ribose 1-Phosphate 1, 5-Phosphomutase Ec:5.4.2.7, encoded by WP_001172216.1 or AYS42_RS06615.

Genes: 992013.3.529_2.peg, AYS42_RS01855, 992013.3.528_46.peg, WP_000015909.1, 992013.3.527_31.peg, AYS42_RS06615, WP_001172216.1, AYS42_RS04150, WP_001867498.1, WP_000733649.1, AYS42_RS01530, WP_000861456.1, AYS42_RS07550, 992013.3.702_40.peg, 992013.3.1554_41.peg, WP_001867625.1, 992013.3.1148_42.peg